# Cardiolipin Biosynthesis CL(20:3(11Z,14Z,17Z)/18:4(6Z,9Z,12Z,15Z)/22:5(4Z,7Z,10Z,13Z,16Z)/16:1(9Z)) (SMP0244222)

Organism: Homo sapiens
Category: Metabolite Pathway / Metabolic

## Summary
Cardiolipin (CL) is an important component of the inner mitochondrial membrane where it constitutes about 20% of the total lipid composition. It is essential for the optimal function of numerous enzymes that are involved in mitochondrial energy metabolism (Wikipedia). Cardiolipin biosynthesis occurs mainly in the mitochondria, but there also exists an alternative synthesis route for CDP-diacylglycerol that takes place in the endoplasmic reticulum. This second route may supplement this pathway. All membrane-localized enzymes are coloured dark green in the image. First, dihydroxyacetone phosphate (or glycerone phosphate) from glycolysis is used by the cytosolic enzyme glycerol-3-phosphate dehydrogenase [NAD(+)] to synthesize sn-glycerol 3-phosphate. Second, the mitochondrial outer membrane enzyme glycerol-3-phosphate acyltransferase esterifies an acyl-group to the sn-1 position of sn-glycerol 3-phosphate to form 1-acyl-sn-glycerol 3-phosphate (lysophosphatidic acid or LPA). Third, the enzyme 1-acyl-sn-glycerol-3-phosphate acyltransferase converts LPA into phosphatidic acid (PA or 1,2-diacyl-sn-glycerol 3-phosphate) by esterifying an acyl-group to the sn-2 position of the glycerol backbone. PA is then transferred to the inner mitochondrial membrane to continue cardiolipin synthesis. Fourth, magnesium-dependent phosphatidate cytidylyltransferase catalyzes the conversion of PA into CDP-diacylglycerol. Fifth, CDP-diacylglycerol--glycerol-3-phosphate 3-phosphatidyltransferase synthesizes phosphatidylglycerophosphate (PGP). Sixth, phosphatidylglycerophosphatase and protein-tyrosine phosphatase dephosphorylates PGP to form phosphatidylglycerol (PG). Last, cardiolipin synthase catalyzes the synthesis of cardiolipin by transferring a phosphatidyl group from a second CDP-diacylglycerol to PG. It requires a divalent metal cation cofactor.

## Proteins
Glycerol-3-phosphate dehydrogenase [NAD(+)], cytoplasmic (GPD1, P21695); 1-Acyl-sn-glycerol-3-phosphate acyltransferase epsilon (AGPAT5, Q9NUQ2); Phosphatidate cytidylyltransferase 2 (CDS2, O95674); CDP-diacylglycerol--glycerol-3-phosphate 3-phosphatidyltransferase, mitochondrial (PGS1, Q32NB8); Phosphatidylglycerophosphatase and protein-tyrosine phosphatase 1 (PTPMT1, Q8WUK0); Cardiolipin synthase (CRLS1, Q9UJA2); Glycerol-3-phosphate acyltransferase

## Genes in the diagram
GPAM

## Metabolites
CDP-DG(22:5(4Z,7Z,10Z,13Z,16Z)/16:1(9Z)); Coenzyme A; Cytidine monophosphate; Cytidine triphosphate; Dihydroxyacetone phosphate; Eicosatrienoyl-CoA; Glycerol 3-phosphate; Hydrogen Ion; NAD; NADH; PG(16:0/16:0); Phosphate; Pyrophosphate; Stearidonoyl-CoA; Water

## Reactions among these elements
1. Dihydroxyacetone phosphate + NADH => Glycerol 3-phosphate + NAD; catalysed by Glycerol-3-phosphate dehydrogenase [NAD(+)], cytoplasmic (GPD1)

## References
PMID 16678169, PMID 21173190, PMID 22409430, PMID 18238778, PMID 16460752, PMID 24549054, PMID 7772607, PMID 14702039, PMID 17974005